One subsystem of BPE_RA11 (Devlin-Moyer/macaw), a genome-scale metabolic model of an organism or community that the file does not name: 5 reactions and 6 genes.

1. alanine racemase, EC 5.1.1.1
   L-alanine <=> D-alanine  (system)
   Genes: BP1221 or BP2228

2. aspartate transaminase;aspartate aminotransferase, EC 2.6.1.1
   2-oxoglutarate + L-aspartate <=> L-glutamate + oxaloacetate  (system)
   Genes: BP1185

3. alanine:2-oxoglutarate aminotransferase;alanine aminotransferase;L-alanine:2-oxoglutarate aminotransferase;alanine transaminase;glutamatemdashpyruvate aminotransferase, EC 2.6.1.2
   2-oxoglutarate + L-alanine <=> L-glutamate + pyruvate  (system)
   Genes: BP2785

4. malate dehydrogenase;malate dehydrogenase (NAD);malate dehydrogenase (NAD-linked), EC 1.1.1.37
   (S)-malate + NAD+ <=> NADH + oxaloacetate + H+  (system)
   Genes: BP2365

5. pyruvate kinase, EC 2.7.1.40
   ADP + phosphoenolpyruvate + H+ => ATP + pyruvate  (system)
   Genes: BP3333

Subsystem: anaerobic energy metabolism (invertebrates, cytosol)